A KEGG organism pathway
Organism: Chlamydia psittaci M56 (Prokaryotes > Bacteria > Chlamydiota > Chlamydia)
The steps and any description are KEGG's general ones. This genome's genes are matched to them by orthology.

Reactions
* L-Aspartate => 4-Phospho-L-aspartate. ATP + L-Aspartate <=> ADP + 4-Phospho-L-aspartate (R00480, EC 2.7.2.4). Catalysed by aspartate kinase: B602_0763.
* 4-Phospho-L-aspartate => L-Aspartate 4-semialdehyde. L-Aspartate 4-semialdehyde + Orthophosphate + NADP+ <=> 4-Phospho-L-aspartate + NADPH + H+ (R02291, EC 1.2.1.11). Catalysed by aspartate-semialdehyde dehydrogenase: asd (B602_0764).
* Links 2-Oxoglutarate + L-Phenylalanine and L-Glutamate + Phenylpyruvate. L-Phenylalanine + 2-Oxoglutarate <=> Phenylpyruvate + L-Glutamate (R00694, EC 2.6.1.1). Catalysed by aspartate aminotransferase: B602_0006.
* Links 2-Oxoglutarate + L-Tyrosine and L-Glutamate + 3-(4-Hydroxyphenyl)pyruvate. L-Tyrosine + 2-Oxoglutarate <=> 3-(4-Hydroxyphenyl)pyruvate + L-Glutamate (R00734, EC 2.6.1.1). Catalysed by aspartate aminotransferase: B602_0006.
* 2-Oxoglutarate => Succinyl-CoA. 2-Oxoglutarate + CoA + NAD+ <=> Succinyl-CoA + CO2 + NADH + H+ (R08549, EC 1.2.1.105). Catalysed by 2-oxoglutarate dehydrogenase E1 component: sucA (B602_0457); dihydrolipoyl dehydrogenase: lpdA (B602_1004); 2-oxoglutarate dehydrogenase E2 component (dihydrolipoamide succinyltransferase): B602_0245, sucB (B602_0458).
* 2-Oxoadipate => Glutaryl-CoA. 2-Oxoadipate + CoA + NAD+ <=> Glutaryl-CoA + CO2 + NADH + H+ (R01933, EC 1.2.1.-). Catalysed by dihydrolipoyl dehydrogenase: lpdA; 2-oxoglutarate dehydrogenase E2 component (dihydrolipoamide succinyltransferase): B602_0245, sucB.
* Pyruvate => Acetyl-CoA. Pyruvate + CoA + NAD+ <=> Acetyl-CoA + CO2 + NADH + H+ (R00209, EC 1.2.1.104). Catalysed by pyruvate dehydrogenase E1 component subunit alpha: pdhA (B602_0521); pyruvate dehydrogenase E1 component subunit beta: pdhB (B602_0520); dihydrolipoyl dehydrogenase: lpdA; pyruvate dehydrogenase E2 component (dihydrolipoyllysine-residue acetyltransferase): B602_0519.
* 3-Methyl-2-oxobutanoic acid => 2-Methylpropanoyl-CoA. 3-Methyl-2-oxobutanoic acid + CoA + NAD+ <=> 2-Methylpropanoyl-CoA + CO2 + NADH + H+ (R01210, EC 1.2.1.25). Catalysed by dihydrolipoyl dehydrogenase: lpdA; 2-oxoisovalerate dehydrogenase E1 component: B602_0357.
* (S)-3-Methyl-2-oxopentanoic acid => (S)-2-Methylbutanoyl-CoA. (S)-3-Methyl-2-oxopentanoic acid + CoA + NAD+ <=> (S)-2-Methylbutanoyl-CoA + CO2 + NADH + H+ (R03171, EC 1.2.1.25). Catalysed by dihydrolipoyl dehydrogenase: lpdA; 2-oxoisovalerate dehydrogenase E1 component: B602_0357.
* Oxaloacetate <=> L-Aspartate. L-Aspartate + 2-Oxoglutarate <=> Oxaloacetate + L-Glutamate (R00355, EC 2.6.1.1). Catalysed by aspartate aminotransferase: B602_0006.
* 4-Methyl-2-oxopentanoate => 3-Methylbutanoyl-CoA. 4-Methyl-2-oxopentanoate + CoA + NAD+ <=> 3-Methylbutanoyl-CoA + CO2 + NADH + H+ (R01651, EC 1.2.1.25). Catalysed by dihydrolipoyl dehydrogenase: lpdA; 2-oxoisovalerate dehydrogenase E1 component: B602_0357.

The pathway described above: 2-Oxocarboxylic acid metabolism - Chlamydia psittaci M56
KEGG pathway cpsm01210
Class: Pathway map

Modules complete in this genome
* Citrate cycle, second carbon oxidation, 2-oxoglutarate => oxaloacetate (M00011)
* Pyruvate oxidation, pyruvate => acetyl-CoA (M00307)
